glucosylglycerol biosynthesis in an organism or community that the file does not name
Subsystem of LPlantarum (Anna-cell/mimeco), a genome-scale metabolic model of an organism or community that the file does not name. It holds 8 reactions and 3 genes.

reaction | equation | compartment | EC | gene rule | PMID
sn-Glycerol-3-phosphate:NAD+ 2-oxidoreductase | H+ + NADH + Glycerone-phosphate => NAD + Glycerol-3-phosphate | cytosol | 1.1.1.94 | WP_022637890.1 | -
sn-Glycerol-3-phosphate:NADP+ 2-oxidoreductase | H+ + NADPH + Glycerone-phosphate => NADP + Glycerol-3-phosphate | cytosol | 1.1.1.94 | WP_022637890.1 | -
ATP:alpha-D-glucose-1-phosphate adenylyltransferase | ATP + Glucose-1-phosphate <=> PPi + ADPglucose | cytosol | 2.7.7.27 | WP_003641645.1 | -
alpha-D-Glucose 1-phosphate 1,6-phosphomutase | Glucose-1-phosphate <=> D-glucose-6-phosphate | cytosol | 5.4.2.2, 2.7.5.1 | WP_003646085.1 | -
D-Ribose 1,5-phosphomutase | Ribose 1-phosphate <=> ribose-5-phosphate | cytosol | 5.4.2.2, 2.7.5.1 | WP_003646085.1 | -
alpha-D-Hexose 1-phosphate 1,6-phosphomutase | alpha-D-Hexose 1-phosphate <=> alpha-D-Hexose 6-phosphate | cytosol | 5.4.2.2, 2.7.5.1 | WP_003646085.1 | -
alpha-D-glucose 1,6-phosphomutase | Glucose-1-phosphate <=> beta-D-Glucose 6-phosphate | cytosol | 5.4.2.2, 2.7.5.1 | WP_003646085.1 | -
D-Ribose 1,5-phosphomutase | Ribose 1-phosphate <=> alpha-D-Ribose 5-phosphate | cytosol | 5.4.2.2, 2.7.5.1 | WP_003646085.1 | -